Pathway: Pyrimidine metabolism - Lachnospiraceae bacterium oral taxon 500
KEGG pathway lbw00240
Organism: Lachnospiraceae bacterium oral taxon 500 (Prokaryotes > Bacteria > Clostridia > unclassified Lachnospiraceae)
Genes are placed on KEGG's reference pathway by orthology. The organism may not use every step.
Class: Metabolism > Nucleotide metabolism

De novo pyrimidine biosynthesis, glutamine (+ PRPP) => UMP (module M00051, partly present)
Step 1: L-Glutamine => Carbamoyl phosphate. Reaction R00575. No gene is listed for this step.
Step 2: Carbamoyl phosphate => N-Carbamoyl-L-aspartate. Carbamoyl phosphate + L-Aspartate <=> Orthophosphate + N-Carbamoyl-L-aspartate (R01397, EC 2.1.3.2). Catalysed by aspartate carbamoyltransferase catalytic subunit: C3V36_02255; aspartate carbamoyltransferase regulatory subunit: C3V36_02250.
Step 3: N-Carbamoyl-L-aspartate <=> (S)-Dihydroorotate. (S)-Dihydroorotate + H2O <=> N-Carbamoyl-L-aspartate (R01993, EC 3.5.2.3). Catalysed by dihydroorotase: C3V36_10410.
Step 4: (S)-Dihydroorotate <=> Orotate. (S)-Dihydroorotate + NAD+ <=> Orotate + H+ + NADH (R01869, EC 1.3.1.14). Catalysed by dihydroorotate dehydrogenase electron transfer subunit: C3V36_10405; dihydroorotate dehydrogenase (NAD+) catalytic subunit: C3V36_10400.
Step 5: Orotate + 5-Phospho-alpha-D-ribose 1-diphosphate <=> Orotidine 5'-phosphate. Orotidine 5'-phosphate + Diphosphate <=> Orotate + 5-Phospho-alpha-D-ribose 1-diphosphate (R01870, EC 2.4.2.10). Catalysed by orotate phosphoribosyltransferase: C3V36_00315.
Step 6: Orotidine 5'-phosphate => UMP. Orotidine 5'-phosphate <=> UMP + CO2 (R00965, EC 4.1.1.23). Catalysed by orotidine-5'-phosphate decarboxylase: C3V36_00320.

Pyrimidine deoxyribonucleotide biosynthesis, UDP => dTTP (module M00938, partly present)
Step 1: UDP => dUDP. dUDP + Thioredoxin disulfide + H2O <=> Thioredoxin + UDP (R02018, EC 1.17.4.1). Catalysed by ribonucleoside-diphosphate reductase alpha chain: C3V36_09310; ribonucleoside-diphosphate reductase beta chain: C3V36_09315.
Step 2: dUDP <=> dUTP. Reaction R02331. No gene is listed for this step.
Step 3: dUTP => dUMP. dUTP + H2O <=> dUMP + Diphosphate (R02100, EC 3.6.1.23). Catalysed by dUTP diphosphatase: C3V36_12165.
Step 4: dUMP => dTMP. dUMP + 5,10-Methylenetetrahydrofolate <=> Dihydrofolate + dTMP (R02101, EC 2.1.1.45). Catalysed by thymidylate synthase: thyA (C3V36_02215). Alternatively: 5,10-Methylenetetrahydrofolate + dUMP + NADPH + H+ <=> Tetrahydrofolate + dTMP + NADP+ (R06613, EC 2.1.1.148). Catalysed by thymidylate synthase (FAD): thyX (C3V36_10985).
Step 5: dTMP => dTDP. ATP + dTMP <=> ADP + dTDP (R02094, EC 2.7.4.9). Catalysed by dTMP kinase: C3V36_14340.
Step 6: dTDP <=> dTTP. Reaction R02093. No gene is listed for this step.

Pyrimidine ribonucleotide biosynthesis, UMP => UDP/UTP,CDP/CTP (module M00052, partly present)
Step 1: UMP <=> UDP. ATP + UMP <=> ADP + UDP (R00158, EC 2.7.4.22). Catalysed by uridylate kinase: pyrH (C3V36_02320).
Step 2: UDP <=> UTP. Reaction R00156. No gene is listed for this step.
Step 3: UTP => CTP. ATP + UTP + Ammonia <=> ADP + Orthophosphate + CTP (R00571, EC 6.3.4.2). Catalysed by CTP synthase: C3V36_04160. Alternatively: ATP + UTP + L-Glutamine + H2O <=> ADP + Orthophosphate + CTP + L-Glutamate (R00573, EC 6.3.4.2). Catalysed by CTP synthase: C3V36_04160.
Step 4: CTP <=> CDP. Reaction R00570. No gene is listed for this step.

Further reactions
  Uracil => UMP. UMP + Diphosphate <=> Uracil + 5-Phospho-alpha-D-ribose 1-diphosphate (R00966, EC 2.4.2.9). Catalysed by uracil phosphoribosyltransferase: C3V36_01100.
  UMP => Uridine. UMP + H2O <=> Uridine + Orthophosphate (R00963, EC 3.1.3.5). Catalysed by 2',3'-cyclic-nucleotide 2'-phosphodiesterase / 3'-nucleotidase / 5'-nucleotidase: C3V36_08875; 5'-nucleotidase / UDP-sugar diphosphatase: C3V36_06270.
  Uridine => UMP. ATP + Uridine <=> ADP + UMP (R00964, EC 2.7.1.48). Catalysed by uridine kinase: C3V36_12835, C3V36_09125.
  Uridine => UMP. UTP + Uridine <=> UDP + UMP (R00967). Catalysed by uridine kinase: C3V36_12835, C3V36_09125.
  Uridine => UMP. GTP + Uridine <=> GDP + UMP (R00968, EC 2.7.1.48). Catalysed by uridine kinase: C3V36_12835, C3V36_09125.
  Uridine => UMP. ITP + Uridine <=> IDP + UMP (R00970). Catalysed by uridine kinase: C3V36_12835, C3V36_09125.
  Uridine => Uracil. Uridine + H2O <=> Uracil + D-Ribose (R01080, EC 3.2.2.8). Catalysed by ribosylpyrimidine nucleosidase: rihB (C3V36_05240).
  Uridine <=> Uracil. Uridine + Orthophosphate <=> Uracil + alpha-D-Ribose 1-phosphate (R01876, EC 2.4.2.3). Catalysed by uridine phosphorylase: C3V36_01725, udp (C3V36_02875), C3V36_13050, C3V36_13065.
  Uridine => UMP. dGTP + Uridine <=> dGDP + UMP (R01880). Catalysed by uridine kinase: C3V36_12835, C3V36_09125.
  Uridine => UMP. dTTP + Uridine <=> dTDP + UMP (R02097). Catalysed by uridine kinase: C3V36_12835, C3V36_09125.
  Uridine => UMP. dCTP + Uridine <=> dCDP + UMP (R02327). Catalysed by uridine kinase: C3V36_12835, C3V36_09125.
  Uridine => UMP. dUTP + Uridine <=> dUDP + UMP (R02332). Catalysed by uridine kinase: C3V36_12835, C3V36_09125.
  dUMP => dUDP. ATP + dUMP <=> ADP + dUDP (R02098, EC 2.7.4.9). Catalysed by dTMP kinase: C3V36_14340.
  dUMP => Deoxyuridine. dUMP + H2O <=> Deoxyuridine + Orthophosphate (R02102, EC 3.1.3.5). Catalysed by 2',3'-cyclic-nucleotide 2'-phosphodiesterase / 3'-nucleotidase / 5'-nucleotidase: C3V36_08875; 5'-nucleotidase / UDP-sugar diphosphatase: C3V36_06270.
  Deoxyuridine <=> Uracil. Deoxyuridine + Orthophosphate <=> Uracil + 2-Deoxy-D-ribose 1-phosphate (R02484, EC 2.4.2.3). Catalysed by uridine phosphorylase: C3V36_01725, udp, C3V36_13050, C3V36_13065.
  dTMP => Thymidine. dTMP + H2O <=> Thymidine + Orthophosphate (R01569, EC 3.1.3.5). Catalysed by 2',3'-cyclic-nucleotide 2'-phosphodiesterase / 3'-nucleotidase / 5'-nucleotidase: C3V36_08875; 5'-nucleotidase / UDP-sugar diphosphatase: C3V36_06270.
  UTP => dUTP. UTP + Formate <=> dUTP + CO2 + H2O (R11635, EC 1.1.98.6). Catalysed by ribonucleoside-triphosphate reductase (formate): nrdD (C3V36_06010).
  Cytidine => CMP. ATP + Cytidine <=> ADP + CMP (R00513, EC 2.7.1.213, 2.7.1.48). Catalysed by uridine kinase: C3V36_12835, C3V36_09125; nucleoside kinase: C3V36_01730.
  CMP => Cytidine. CMP + H2O <=> Cytidine + Orthophosphate (R00511, EC 3.1.3.5). Catalysed by 2',3'-cyclic-nucleotide 2'-phosphodiesterase / 3'-nucleotidase / 5'-nucleotidase: C3V36_08875; 5'-nucleotidase / UDP-sugar diphosphatase: C3V36_06270.
  Cytidine => CMP. UTP + Cytidine <=> UDP + CMP (R00516). Catalysed by uridine kinase: C3V36_12835, C3V36_09125.
  CMP <=> CDP. ATP + CMP <=> ADP + CDP (R00512, EC 2.7.4.25). Catalysed by CMP/dCMP kinase: C3V36_11795.
  CDP => dCDP. dCDP + Thioredoxin disulfide + H2O <=> Thioredoxin + CDP (R02024, EC 1.17.4.1). Catalysed by ribonucleoside-diphosphate reductase alpha chain: C3V36_09310; ribonucleoside-diphosphate reductase beta chain: C3V36_09315.
  dCMP => dUMP. dCMP + H2O <=> dUMP + Ammonia (R01663, EC 3.5.4.12). Catalysed by dCMP deaminase: C3V36_00725.
  dCMP => Deoxycytidine. dCMP + H2O <=> Deoxycytidine + Orthophosphate (R01664, EC 3.1.3.5). Catalysed by 2',3'-cyclic-nucleotide 2'-phosphodiesterase / 3'-nucleotidase / 5'-nucleotidase: C3V36_08875; 5'-nucleotidase / UDP-sugar diphosphatase: C3V36_06270.
  dCMP <=> dCDP. ATP + dCMP <=> ADP + dCDP (R01665, EC 2.7.4.25). Catalysed by CMP/dCMP kinase: C3V36_11795.
  Deoxycytidine => Deoxyuridine. Deoxycytidine + H2O <=> Deoxyuridine + Ammonia (R02485, EC 3.5.4.5). Catalysed by cytidine deaminase: C3V36_06710.
  Cytidine => CMP. GTP + Cytidine <=> GDP + CMP (R00517, EC 2.7.1.48). Catalysed by uridine kinase: C3V36_12835, C3V36_09125.
  Cytidine => CMP. dATP + Cytidine <=> dADP + CMP (R01548). Catalysed by uridine kinase: C3V36_12835, C3V36_09125.
  Cytidine => Uridine. Cytidine + H2O <=> Uridine + Ammonia (R01878, EC 3.5.4.5). Catalysed by cytidine deaminase: C3V36_06710.
  Cytidine => CMP. dGTP + Cytidine <=> dGDP + CMP (R02091). Catalysed by uridine kinase: C3V36_12835, C3V36_09125.
  Cytidine => Cytosine. Cytidine + H2O <=> Cytosine + D-Ribose (R02137, EC 3.2.2.8). Catalysed by ribosylpyrimidine nucleosidase: rihB.
  Cytidine => CMP. dCTP + Cytidine <=> dCDP + CMP (R02371). Catalysed by uridine kinase: C3V36_12835, C3V36_09125.
  Cytidine => CMP. dUTP + Cytidine <=> dUDP + CMP (R02372). Catalysed by uridine kinase: C3V36_12835, C3V36_09125.
  CTP => dCTP. CTP + Formate <=> dCTP + CO2 + H2O (R11636, EC 1.1.98.6). Catalysed by ribonucleoside-triphosphate reductase (formate): nrdD.
  2',3'-Cyclic UMP => 3'-UMP. 2',3'-Cyclic UMP + H2O <=> 3'-UMP (R03538, EC 3.1.4.16). Catalysed by 2',3'-cyclic-nucleotide 2'-phosphodiesterase / 3'-nucleotidase: C3V36_13910; 2',3'-cyclic-nucleotide 2'-phosphodiesterase / 3'-nucleotidase / 5'-nucleotidase: C3V36_08875.
  3'-UMP => Uridine. 3'-UMP + H2O <=> Uridine + Orthophosphate (R01877, EC 3.1.3.6). Catalysed by 2',3'-cyclic-nucleotide 2'-phosphodiesterase / 3'-nucleotidase: C3V36_13910; 2',3'-cyclic-nucleotide 2'-phosphodiesterase / 3'-nucleotidase / 5'-nucleotidase: C3V36_08875.
  2',3'-Cyclic CMP => 3'-CMP. 2',3'-Cyclic CMP + H2O <=> 3'-CMP (R03929, EC 3.1.4.16). Catalysed by 2',3'-cyclic-nucleotide 2'-phosphodiesterase / 3'-nucleotidase: C3V36_13910; 2',3'-cyclic-nucleotide 2'-phosphodiesterase / 3'-nucleotidase / 5'-nucleotidase: C3V36_08875.
  3'-CMP => Cytidine. 3'-CMP + H2O <=> Cytidine + Orthophosphate (R02370, EC 3.1.3.6). Catalysed by 2',3'-cyclic-nucleotide 2'-phosphodiesterase / 3'-nucleotidase: C3V36_13910; 2',3'-cyclic-nucleotide 2'-phosphodiesterase / 3'-nucleotidase / 5'-nucleotidase: C3V36_08875.
